Purine synthesis in Escherichia coli 95 0183
Subsystem of AGORA2 Escherichia coli 95 0183, a genome-scale metabolic model of Escherichia coli 95 0183, version 2.01. It holds 13 reactions and 13 genes.

reaction | equation | compartment | EC | gene rule | PMID
adenylsuccinate lyase | N6-(1,2-Dicarboxyethyl)-AMP <-> AMP + Fumarate | cytosol | 4.3.2.2 | (EC950183_RS17140 or WP_000423729.1) or (EC950183_RS17140 or WP_000423729.1) | -
adenylosuccinate lyase | (S)-2-[5-Amino-1-(5-phospho-D-ribosyl)imidazole-4-carboxamido]succinate <-> 5-Amino-1-(5-Phospho-D-ribosyl)imidazole-4-carboxamide + Fumarate | cytosol | 4.3.2.2 | (EC950183_RS17140 or WP_000423729.1) or (WP_000423729.1 or EC950183_RS17140) | -
Phosphoribosylaminoimidazolecarboxamide Formyltransferase | 10-Formyltetrahydrofolate + 5-Amino-1-(5-Phospho-D-ribosyl)imidazole-4-carboxamide <-> 5-Formamido-1-(5-phospho-D-ribosyl)imidazole-4-carboxamide + 5,6,7,8-Tetrahydrofolate | cytosol | 2.1.2.3 | 1005406.3.5029_12.peg | -
IMP Cyclohydrolase | H2O + IMP <-> 5-Formamido-1-(5-phospho-D-ribosyl)imidazole-4-carboxamide | cytosol | 2.1.2.3, 3.5.4.10 | 1005406.3.5029_12.peg | -
Glutamine Phosphoribosyldiphosphate Amidotransferase | L-glutamine + H2O + 5-Phospho-alpha-D-ribose 1-diphosphate -> L-glutamate + Diphosphate + 5-Phospho-beta-D-ribosylamine | cytosol | 2.4.2.14 | 1005406.3.3143.peg | -
phosphoribosylglycinamide synthetase | ATP + Glycine + 5-Phospho-beta-D-ribosylamine -> ADP + N1-(5-Phospho-D-ribosyl)glycinamide + H+ + phosphate | cytosol | 6.3.4.13 | 1005406.3.5028.peg | -
phosphoribosylglycinamide formyltransferase, irreversible | 10-Formyltetrahydrofolate + N1-(5-Phospho-D-ribosyl)glycinamide -> N2-Formyl-N1-(5-phospho-D-ribosyl)glycinamide + H+ + 5,6,7,8-Tetrahydrofolate | cytosol | 2.1.2.2 | 1005406.3.3358_3.peg | -
Phosphoribosylformylglycinamidine Synthase | ATP + N2-Formyl-N1-(5-phospho-D-ribosyl)glycinamide + L-glutamine + H2O -> ADP + 2-(Formamido)-N1-(5-phospho-D-ribosyl)acetamidine + L-glutamate + H+ + phosphate | cytosol | 6.3.5.3 | 1005406.3.3425_5_6.peg or 1005406.3.3425_5_6.peg | -
phosphoribosylaminoimidazole synthase | ATP + 2-(Formamido)-N1-(5-phospho-D-ribosyl)acetamidine -> ADP + 5-amino-1-(5-phospho-D-ribosyl)imidazole + 2 H+ + phosphate | cytosol | 6.3.3.1 | 1005406.3.3357_8.peg | -
Phosphoribosylaminoimidazole carboxylase | 5-amino-1-(5-phospho-D-ribosyl)imidazole + ATP + Bicarbonate -> 5-amino-1-(5-phospho-D-ribosyl)imidazole-4-carboxylate + ADP + H+ + phosphate | cytosol | 4.1.1.21 | 1005406.3.840_15.peg | -
phosphoribosylaminoimidazolesuccinocarboxamide synthase | 5-amino-1-(5-phospho-D-ribosyl)imidazole-4-carboxylate + L-aspartate + ATP -> (S)-2-[5-Amino-1-(5-phospho-D-ribosyl)imidazole-4-carboxamido]succinate + ADP + H+ + phosphate | cytosol | 6.3.2.6 | 1005406.3.3334_10.peg | -
GAR transformylase-T | ATP + Formate + N1-(5-Phospho-D-ribosyl)glycinamide -> ADP + N2-Formyl-N1-(5-phospho-D-ribosyl)glycinamide + H+ + phosphate | cytosol | 2.1.2.- | EC950183_RS13730 or WP_000173471.1 | -
Insosine Kinase | ATP + Inosine -> ADP + H+ + IMP | cytosol | 2.7.1.73 | EC950183_RS21865 | -